One subsystem of 16bestgem Ectocarpus sp6 SP, a genome-scale metabolic model of Ectocarpus: 4 reactions and 50 genes.

1. glycerophosphorylethanolamine phosphodiesterase
   sn-glycero-3-phosphoethanolamine + H2O -> sn-glycerol 3-phosphate + ethanolamine + H+  (cytosol)
   Genes: (Ecto_sp6_S_contig82_17417_1) or (Ecto_sp6_S_contig98_18786_1) or (Ecto_sp6_S_contig9_18080_1) or (Ecto_sp6_S_contig66_15507_1 and Ecto_sp6_S_contig110_1498_1 and Ecto_sp6_S_contig66_15503_1 and Ecto_sp6_S_contig82_17475_1 and Ecto_sp6_S_contig1_70_1 and Ecto_sp6_S_contig6_14597_1) or (Ecto_sp6_S_contig7_15999_1) or (Ecto_sp6_S_contig53_13795_1)

2. RXN-15035
   1-(oleoyl)-sn-glycero-3-phosphoethanolamine + H2O -> sn-glycero-3-phosphoethanolamine + oleate + H+  (cytosol)
   Genes: (Ecto_sp6_S_contig11_1409_1) or (Ecto_sp6_S_contig29_8618_1) or (Ecto_sp6_S_contig41_11885_1) or (Ecto_sp6_S_contig22_6965_1) or (Ecto_sp6_S_contig18_5182_1) or (Ecto_sp6_S_contig70_16229_1) or (Ecto_sp6_S_contig29_8544_1) or (Ecto_sp6_S_contig98_18797_1) or (Ecto_sp6_S_contig10_653_1) or (Ecto_sp6_S_contig49_12984_1) or (Ecto_sp6_S_contig47_12729_1) or (Ecto_sp6_S_contig29_8619_1 and Ecto_sp6_S_contig51_13597_1 and Ecto_sp6_S_contig29_8618_1) or (Ecto_sp6_S_contig27_8226_1) or (Ecto_sp6_S_contig51_13597_1) or (Ecto_sp6_S_contig29_8619_1)

3. RXN-15036
   oleoyl-CoA + 1-(oleoyl)-sn-glycero-3-phosphoethanolamine <-> 1-18:1-2-18:1-phosphatidylethanolamine + CoA  (cytosol)
   Genes: (Ecto_sp6_S_contig8_17036_1) or (Ecto_sp6_S_contig156_4294_1) or (Ecto_sp6_S_contig1_100_1) or (Ecto_sp6_S_contig3_8758_1) or (Ecto_sp6_S_contig33_10020_1) or (Ecto_sp6_S_contig131_2956_1) or (Ecto_sp6_S_contig11_1415_1) or (Ecto_sp6_S_contig18_5301_1 and Ecto_sp6_S_contig11_1388_1 and Ecto_sp6_S_contig11_1389_1 and Ecto_sp6_S_contig273_8306_1) or (Ecto_sp6_S_contig3_8757_1)

4. phospholipase A2
   1-18:1-2-18:1-phosphatidylethanolamine + H2O -> 1-(oleoyl)-sn-glycero-3-phosphoethanolamine + oleate + H+  (cytosol)
   Genes: (Ecto_sp6_S_contig269_8093_1 and Ecto_sp6_S_contig25_7614_1) or (Ecto_sp6_S_contig100_694_1) or (Ecto_sp6_S_contig2_5960_1) or (Ecto_sp6_S_contig40_11745_1) or (Ecto_sp6_S_contig29_8618_1) or (Ecto_sp6_S_contig97_18735_1) or (Ecto_sp6_S_contig7_15897_1) or (Ecto_sp6_S_contig12_2069_1) or (Ecto_sp6_S_contig51_13597_1) or (Ecto_sp6_S_contig46_12630_1) or (Ecto_sp6_S_contig3_9154_1) or (Ecto_sp6_S_contig29_8619_1 and Ecto_sp6_S_contig51_13597_1 and Ecto_sp6_S_contig29_8618_1) or (Ecto_sp6_S_contig15_3952_1 and Ecto_sp6_S_contig290_8706_1 and Ecto_sp6_S_contig15_3949_1) or (Ecto_sp6_S_contig29_8619_1)

Genes: Ecto_sp6_S_contig82_17417_1, Ecto_sp6_S_contig98_18786_1, Ecto_sp6_S_contig9_18080_1, Ecto_sp6_S_contig66_15507_1, Ecto_sp6_S_contig110_1498_1, Ecto_sp6_S_contig66_15503_1, Ecto_sp6_S_contig82_17475_1, Ecto_sp6_S_contig1_70_1, Ecto_sp6_S_contig6_14597_1, Ecto_sp6_S_contig7_15999_1, Ecto_sp6_S_contig53_13795_1, Ecto_sp6_S_contig11_1409_1, Ecto_sp6_S_contig29_8618_1, Ecto_sp6_S_contig41_11885_1, Ecto_sp6_S_contig22_6965_1, Ecto_sp6_S_contig18_5182_1, Ecto_sp6_S_contig70_16229_1, Ecto_sp6_S_contig29_8544_1, Ecto_sp6_S_contig98_18797_1, Ecto_sp6_S_contig10_653_1, Ecto_sp6_S_contig49_12984_1, Ecto_sp6_S_contig47_12729_1, Ecto_sp6_S_contig29_8619_1, Ecto_sp6_S_contig51_13597_1, Ecto_sp6_S_contig27_8226_1, Ecto_sp6_S_contig8_17036_1, Ecto_sp6_S_contig156_4294_1, Ecto_sp6_S_contig1_100_1, Ecto_sp6_S_contig3_8758_1, Ecto_sp6_S_contig33_10020_1, Ecto_sp6_S_contig131_2956_1, Ecto_sp6_S_contig11_1415_1, Ecto_sp6_S_contig18_5301_1, Ecto_sp6_S_contig11_1388_1, Ecto_sp6_S_contig11_1389_1, Ecto_sp6_S_contig273_8306_1, Ecto_sp6_S_contig3_8757_1, Ecto_sp6_S_contig269_8093_1, Ecto_sp6_S_contig25_7614_1, Ecto_sp6_S_contig100_694_1, Ecto_sp6_S_contig2_5960_1, Ecto_sp6_S_contig40_11745_1, Ecto_sp6_S_contig97_18735_1, Ecto_sp6_S_contig7_15897_1, Ecto_sp6_S_contig12_2069_1, Ecto_sp6_S_contig46_12630_1, Ecto_sp6_S_contig3_9154_1, Ecto_sp6_S_contig15_3952_1, Ecto_sp6_S_contig290_8706_1, Ecto_sp6_S_contig15_3949_1

Subsystem: phospholipid remodeling (phosphatidylethanolamine, yeast)